Histidine metabolism - Streptomyces sp. S1D4-11
KEGG pathway stsd00340
Organism: Streptomyces sp. S1D4-11 (Prokaryotes > Bacteria > Actinomycetota > Streptomyces)
The steps and any description are KEGG's general ones. This genome's genes are matched to them by orthology.
Class: Metabolism > Amino acid metabolism

[Histidine biosynthesis, PRPP => histidine (module M00026, complete in this genome)]
1. 5-Phospho-alpha-D-ribose 1-diphosphate <=> 1-(5-Phospho-D-ribosyl)-ATP. 1-(5-Phospho-D-ribosyl)-ATP + Diphosphate <=> ATP + 5-Phospho-alpha-D-ribose 1-diphosphate (R01071, EC 2.4.2.17). Catalysed by ATP phosphoribosyltransferase: hisG (HEP87_12245).
2. 1-(5-Phospho-D-ribosyl)-ATP => Phosphoribosyl-AMP. 1-(5-Phospho-D-ribosyl)-ATP + H2O <=> Phosphoribosyl-AMP + Diphosphate (R04035, EC 3.6.1.31). Catalysed by phosphoribosyl-ATP pyrophosphohydrolase: HEP87_12250.
3. Phosphoribosyl-AMP => 5-(5-Phospho-D-ribosylaminoformimino)-1-(5-phosphoribosyl)-imidazole-4-carboxamide. Phosphoribosyl-AMP + H2O <=> 5-(5-Phospho-D-ribosylaminoformimino)-1-(5-phosphoribosyl)-imidazole-4-carboxamide (R04037, EC 3.5.4.19). Catalysed by phosphoribosyl-AMP cyclohydrolase: hisI (HEP87_16255).
4. 5-(5-Phospho-D-ribosylaminoformimino)-1-(5-phosphoribosyl)-imidazole-4-carboxamide <=> N-(5'-Phospho-D-1'-ribulosylformimino)-5-amino-1-(5''-phospho-D-ribosyl)-4-imidazolecarboxamide (R04640, EC 5.3.1.16). Catalysed by phosphoribosyl isomerase A: priA (HEP87_16285).
5. N-(5'-Phospho-D-1'-ribulosylformimino)-5-amino-1-(5''-phospho-D-ribosyl)-4-imidazolecarboxamide => D-erythro-1-(Imidazol-4-yl)glycerol 3-phosphate. N-(5'-Phospho-D-1'-ribulosylformimino)-5-amino-1-(5''-phospho-D-ribosyl)-4-imidazolecarboxamide + L-Glutamine <=> D-erythro-1-(Imidazol-4-yl)glycerol 3-phosphate + 1-(5'-Phosphoribosyl)-5-amino-4-imidazolecarboxamide + L-Glutamate (R04558, EC 4.3.2.10). Catalysed by imidazole glycerol-phosphate synthase subunit HisF: hisF (HEP87_16275); imidazole glycerol-phosphate synthase subunit HisH: hisH (HEP87_16290).
6. D-erythro-1-(Imidazol-4-yl)glycerol 3-phosphate => 3-(Imidazol-4-yl)-2-oxopropyl phosphate. D-erythro-1-(Imidazol-4-yl)glycerol 3-phosphate <=> 3-(Imidazol-4-yl)-2-oxopropyl phosphate + H2O (R03457, EC 4.2.1.19). Catalysed by imidazoleglycerol-phosphate dehydratase: hisB (HEP87_16300).
7. 3-(Imidazol-4-yl)-2-oxopropyl phosphate <=> L-Histidinol phosphate. L-Histidinol phosphate + 2-Oxoglutarate <=> 3-(Imidazol-4-yl)-2-oxopropyl phosphate + L-Glutamate (R03243, EC 2.6.1.9). Catalysed by histidinol-phosphate aminotransferase: HEP87_16305, hisC (HEP87_27220), HEP87_45580.
8. L-Histidinol phosphate => L-Histidinol. L-Histidinol phosphate + H2O <=> L-Histidinol + Orthophosphate (R03013, EC 3.1.3.15). Catalysed by histidinol-phosphatase: hisN (HEP87_34595), HEP87_48395.
9. L-Histidinol => L-Histidinal. L-Histidinol + NAD+ <=> L-Histidinal + NADH + H+ (R03012, EC 1.1.1.23). Catalysed by histidinol dehydrogenase: hisD (HEP87_16310).
10. L-Histidinal => L-Histidine. L-Histidinal + H2O + NAD+ <=> L-Histidine + NADH + H+ (R01163, EC 1.1.1.23). Catalysed by histidinol dehydrogenase: hisD.

[Histidine degradation, histidine => N-formiminoglutamate => glutamate (module M00045, partly present)]
1. L-Histidine => Urocanate. L-Histidine <=> Urocanate + Ammonia (R01168, EC 4.3.1.3). Catalysed by histidine ammonia-lyase: hutH (HEP87_33140), hutH (HEP87_43930).
2. Urocanate => 4-Imidazolone-5-propanoate. 4-Imidazolone-5-propanoate <=> Urocanate + H2O (R02914, EC 4.2.1.49). Catalysed by urocanate hydratase: hutU (HEP87_22895).
3. 4-Imidazolone-5-propanoate => N-Formimino-L-glutamate. 4-Imidazolone-5-propanoate + H2O <=> N-Formimino-L-glutamate (R02288, EC 3.5.2.7). Catalysed by imidazolonepropionase: hutI (HEP87_22880).
4. N-Formimino-L-glutamate => N-Formyl-L-glutamate. Reaction R02286. No gene is listed for this step.
5. N-Formyl-L-glutamate => L-Glutamate. Reaction R00525. No gene is listed for this step.

[Ergothioneine biosynthesis, bacteria, histidine => ergothioneine (module M01062, partly present)]
1. L-Glutamate + L-Cysteine => gamma-L-Glutamyl-L-cysteine. ATP + L-Glutamate + L-Cysteine <=> ADP + Orthophosphate + gamma-L-Glutamyl-L-cysteine (R00894, EC 6.3.2.2). Catalysed by glutamate---cysteine ligase: egtA (HEP87_55265).
2. New starting compound: L-Histidine => Hercynine. L-Histidine + 3 S-Adenosyl-L-methionine + H+ <=> Hercynine + 3 S-Adenosyl-L-homocysteine (R01169, EC 2.1.1.44). Catalysed by L-histidine Nalpha-methyltransferase: egtD (HEP87_55280).
3. gamma-L-Glutamyl-L-cysteine + Hercynine => gamma-L-Glutamyl-S-(hercyn-2-yl)-L-cysteine S-oxide. Hercynine + gamma-L-Glutamyl-L-cysteine + Oxygen <=> gamma-L-Glutamyl-S-(hercyn-2-yl)-L-cysteine S-oxide + H2O (R11013, EC 1.14.99.50). Catalysed by gamma-glutamyl hercynylcysteine S-oxide synthase: egtB (HEP87_46155).
4. gamma-L-Glutamyl-S-(hercyn-2-yl)-L-cysteine S-oxide => S-(Hercyn-2-yl)-L-cysteine S-oxide. gamma-L-Glutamyl-S-(hercyn-2-yl)-L-cysteine S-oxide + H2O <=> S-(Hercyn-2-yl)-L-cysteine S-oxide + L-Glutamate (R11021, EC 3.5.1.118). Catalysed by gamma-glutamyl hercynylcysteine S-oxide hydrolase: egtC (HEP87_46150).
5. S-(Hercyn-2-yl)-L-cysteine S-oxide => Ergothioneine. Reaction R11023. No gene is listed for this step.

[Further reactions]
- Imidazole-4-acetaldehyde => Imidazole-4-acetate. Imidazole-4-acetaldehyde + NAD+ + H2O <=> Imidazole-4-acetate + NADH + H+ (R04065, EC 1.2.1.3). Catalysed by aldehyde dehydrogenase (NAD+): HEP87_01225, HEP87_07090, HEP87_13985, HEP87_18085, HEP87_30015, HEP87_33030, HEP87_55215.

[Modules complete in this genome]
- Histidine biosynthesis, PRPP => histidine (M00026)
